Organism: Saccharomyces cerevisiae S288C
Source: YMDB

## Proteins
Probable 1-acyl-sn-glycerol-3-phosphate acyltransferase (SLC1, YDL052C, P33333); Glycerol-3-phosphate O-acyltransferase 1 (GPT1, YBL011W, P32784); Glycerol-3-phosphate O-acyltransferase 2 (GPT2, YKR067W, P36148); Lysophospholipid acyltransferase (ALE1, YOR175C, Q08548); CDP-diacylglycerol--glycerol-3-phosphate 3-phosphatidyltransferase (PGS1, YCL004W, P25578); Phosphatidate cytidylyltransferase (CDS1, YBR029C, P38221); Cardiolipin synthase (CRD1, YDL142C, Q07560); Lipase 5 (TGL5, YOR081C, Q12043); Lipase 4 (TGL4, YKR089C, P36165); Phosphatidylglycerophosphatase GEP4, mitochondrial (GEP4, YHR100C, P38812); Taz1p (N1NWI7); Cld1p (N1P9W4); Mitochondrial distribution and morphology protein 35 (MDM35, YKL053C-A, O60200); Mitochondrial distribution and morphology protein 10 (MDM10, YAL010C, P18409); Maintenance of mitochondrial morphology protein 1 (MMM1, YLL006W, P41800); Mitochondrial distribution and morphology protein 34 (MDM34, YGL219C, P53083); Phosphatidate cytidylyltransferase, mitochondrial (TAM41, YGR046W, P53230); Protein UPS1, mitochondrial (UPS1, YLR193C, Q05776); Lysophosphatidic acid:oleoyl-CoA acyltransferase 1 (LOA1, YPR139C, Q06508); Mitochondrial distribution and morphology protein 12 (MDM12, YOL009C, Q92328)

## Metabolites
Coenzyme A; Glycerol 3-phosphate; Pyrophosphate; LPA(16:0/0:0); Cytidine triphosphate; Palmityl-CoA; Dihydroxyacetone phosphate; Cytidine monophosphate; NADPH; NADP; hexadec-2-enoyl-CoA; palmitoyl-CoA; hydron; water; phosphate; PA(16:0/16:1(9Z)); PG(16:0/16:1(9Z)); CL(16:0/16:1(9Z)/18:1(11Z)/22:1(9Z)); 1-MLCL(0:0/16:0/16:0/16:0); 2-MLCL(16:0/16:0/16:0/0:0); CDP-DG(16:0/16:1(9Z)); CDP-DG(18:1(11Z)/22:1(9Z)); PGP(16:0/16:1(9Z)); Glycerone phosphate

## Reactions of these enzymes among the pathway's metabolites
1. PA(16:0/16:1(9Z)) + Hydrogen Ion + Cytidine triphosphate => Pyrophosphate + CDP-DG(16:0/16:1(9Z)); enzyme: Phosphatidate cytidylyltransferase (CDS1), Phosphatidate cytidylyltransferase, mitochondrial (TAM41)
2. CDP-DG(16:0/16:1(9Z)) + Glycerol 3-phosphate => PGP(16:0/16:1(9Z)) + Hydrogen Ion + Cytidine monophosphate; enzyme: CDP-diacylglycerol--glycerol-3-phosphate 3-phosphatidyltransferase (PGS1)
3. PGP(16:0/16:1(9Z)) + Water => Phosphate + PG(16:0/16:1(9Z)); enzyme: Phosphatidylglycerophosphatase GEP4, mitochondrial (GEP4)
4. PG(16:0/16:1(9Z)) + CDP-DG(18:1(11Z)/22:1(9Z)) => Cytidine monophosphate + Hydrogen Ion + CL(16:0/16:1(9Z)/18:1(11Z)/22:1(9Z)); enzyme: Cardiolipin synthase (CRD1)
5. CL(16:0/16:1(9Z)/18:1(11Z)/22:1(9Z)) => 1-MLCL(0:0/16:0/16:0/16:0); enzyme: Cld1p (N1P9W4)
6. 2-MLCL(16:0/16:0/16:0/0:0) => CL(16:0/16:1(9Z)/18:1(11Z)/22:1(9Z)); enzyme: Taz1p (N1NWI7)

Pathway: Cardiolipin Biosynthesis CL(16:0/16:1(9Z)/18:1(11Z)/22:1(9Z)) (PW012568)